Bifidobacterium_pseudolongum (ChildrenGutMicrobialGEMs), a genome-scale metabolic model of Bifidobacterium pseudolongum: subsystems with one or two reactions

Taurine and hypotaurine metabolism
- H+ + ATP + Acetate <=> Acetylphosphate + ADP in the cyrosol. ATP:acetate phosphotransferase (EC 2.7.2.1), no gene assigned.
- H+ + Acetyl-CoA + Phosphate <=> Acetylphosphate + CoA in the cyrosol. Acetyl-CoA:orthophosphate acetyltransferase (EC 2.3.1.8), no gene assigned.

Benzoate degradation
- H+ + 4-Carboxymuconolactone => 3-oxoadipate-enol-lactone + CO2 in the cyrosol. 4-Carboxymuconolactone carboxy-lyase (EC 4.1.1.44), no gene assigned.

Lipoic acid metabolism
- H+ + ATP + Lipoate <=> PPi + Lipoyl-AMP in the cyrosol. ATP:lipoate adenylyltransferase (EC 2.7.7.63), no gene assigned.

Glycerolipid metabolism
- NAD + Glycerol <=> H+ + NADH + Glycerone in the cyrosol. Glycerol:NAD+ oxidoreductase (EC 1.1.1.6), no gene assigned.
- NAD + Glycerol <=> H+ + NADH + D-Glyceraldehyde in the cyrosol. Glycerol:NAD+ oxidoreductase (EC 1.1.1.-), no gene assigned.

Methane metabolism
- D-fructose-1,6-bisphosphate <=> Glyceraldehyde3-phosphate + Glycerone-phosphate in the cyrosol. D-Fructose-1,6-bisphosphate D-glyceraldehyde-3-phosphate-lyase (EC 4.1.2.13), no gene assigned.

D-Alanine metabolism
- L-Alanine <=> D-Alanine in the cyrosol. L-Alanine racemase (EC 5.1.1.1), no gene assigned.
- ATP + 2 D-Alanine => H+ + ADP + Phosphate + Ala-Ala in the cyrosol. D-AlanineD-Alanine ligase (ADP-forming) (EC 6.3.2.4), no gene assigned.

Inositol phosphate metabolism
- H2O + Inositol 4-phosphate => H+ + Phosphate + L-Inositol in the cyrosol. myo-Inositol 4-phosphate phosphahydrolase (EC 3.1.3.25), no gene assigned.
- H2O + Inositol 1-phosphate => H+ + Phosphate + L-Inositol in the cyrosol. myo-Inositol 1-phosphate phosphahydrolase (EC 3.1.3.25), no gene assigned.

Phenylalanine metabolism
- Acetaldehyde + CoA + NAD <=> H+ + Acetyl-CoA + NADH in the cyrosol. acetaldehyde:NAD+ oxidoreductase (CoA-acetylating) (EC 1.2.1.10), no gene assigned.
- 2-Oxoglutarate + L-Phenylalanine <=> L-Glutamate + Phenylpyruvate in the cyrosol. L-Phenylalanine:2-oxoglutarate aminotransferase (EC 2.6.1.1), no gene assigned.

Butanoate metabolism
- H+ + ATP + CoA + Acetoacetate => PPi + AMP + Acetoacetyl-CoA in the cyrosol. Acetoacetate:CoA ligase (AMP-forming) (EC 6.2.1.16), no gene assigned.

Glutathione metabolism
- H2O + Cys-Gly <=> Glycine + L-Cysteine in the cyrosol. membrane alanyl aminopeptidase (EC 3.4.11.1), no gene assigned.
- L-Glutamate + Cys-Gly => H2O + GSH in the cyrosol. glutathione hydralase (periplasmic) (EC 2.3.2.2), encoded by unknown gene.

Carbon metabolism
- Citrate <=> Isocitrate in the cyrosol. citrate hydro-lyase (EC 4.2.1.3), no gene assigned.

Butirosin and neomycin biosynthesis
- H+ + NADPH + FMN => NADP + FMNH2 in the cyrosol. FMNH2:NADP+ oxidoreductase (EC 1.5.1.-), no gene assigned.

Glyoxylate and dicarboxylate metabolism
- H2O + 2-Phosphoglycolate => H+ + Phosphate + Glycolate in the cyrosol. 2-Phosphoglycolate phosphohydrolase (EC 3.1.3.18), no gene assigned.
- Isocitrate => Succinate + Glyoxalate in the cyrosol. Isocitrate glyoxylate-lyase (EC 4.1.3.1), encoded by unknown gene.

Biotin metabolism
- PPi + Biotinyl-5-AMP => H+ + ATP + BIOT in the cyrosol. Biotin:CoA ligase (AMP-forming) (EC 6.2.1.11), no gene assigned.

Fatty acid biosynthesis
- H+ + ATP + CoA + Palmitate => PPi + AMP + Palmitoyl-CoA in the cyrosol. Palmitate:CoA ligase (AMP-forming) (EC 6.2.1.3), no gene assigned.

Carbon fixation pathways in prokaryotes
- Fumarate + FADH2 => Succinate + FAD in the cyrosol. Succinate:(acceptor) oxidoreductase (EC 1.3.99.1), no gene assigned.

Tropane, piperidine and pyridine alkaloid biosynthesis
- 2-Aminoadipate 6-semialdehyde => H+ + H2O + delta1-Piperideine-6-L-carboxylate in the cyrosol. 2-Aminoadipate 6-semialdehyde (EC 1.4.1.18), encoded by unknown gene.

Lysine degradation
- 2-Oxo-6-aminocaproate => H+ + H2O + delta1-Piperideine-2-carboxylate in the cyrosol. 6-Amino-2-oxohexanoate cyclation, encoded by unknown gene.

Toluene degradation
- H2O + NADP + p-Hydroxybenzaldehyde => 2 H+ + NADPH + 4-Hydroxybenzoate in the cyrosol. 4-Hydroxybenzaldehyde:NADP+ oxidoreductase (EC 1.2.1.7), encoded by unknown gene.

Biosynthesis of amino acids
- 3 H+ + 2 NADH + L-Histidine => H2O + 2 NAD + L-Histidinol in the cyrosol. L-Histidinol:NAD+ oxidoreductase (EC 1.1.1.23), encoded by unknown gene.

beta-Alanine metabolism
- CO2 + Acetyl-CoA + NADH => CoA + NAD + 3-Oxopropanoate in the cyrosol. 3-Oxopropanoate:NAD+ oxidoreductase (decarboxylating, (EC 1.2.1.18), encoded by unknown gene.
- L-Glutamate + 3-Oxopropanoate => 2-Oxoglutarate + beta-Alanine in the cyrosol. 3-Aminopropanoate:2-oxoglutarate aminotransferase (EC 2.6.1.19), encoded by unknown gene.